Pathway: Mycolic acid biosynthesis - Wolbachia endosymbiont of Drosophila santomea
KEGG pathway wer00074
Organism: Wolbachia endosymbiont of Drosophila santomea (Prokaryotes > Bacteria > Alphaproteobacteria > Wolbachia)
Genes are placed on KEGG's reference pathway by orthology. The organism may not use every step.
Only part of this genome's gene assignments is listed here.
Class: Metabolism > Lipid metabolism

Reactions
* Malonyl-CoA + Acyl-carrier protein => Malonyl-[acyl-carrier protein]. Malonyl-CoA + Acyl-carrier protein <=> CoA + Malonyl-[acyl-carrier protein] (R01626, EC 2.3.1.39). Catalysed by [acyl-carrier-protein] S-malonyltransferase: fabD (wSan_05930).
* Apo-[acyl-carrier protein] => Acyl-carrier protein. CoA + Apo-[acyl-carrier protein] <=> Adenosine 3',5'-bisphosphate + Acyl-carrier protein (R01625, EC 2.7.8.7). Catalysed by holo-[acyl-carrier protein] synthase: acpS (wSan_05450).
